Glyoxylate and dicarboxylate metabolism in Rhodobacter sphaeroides (strain ATCC 17025 / ATH 2.4.3)
Subsystem of Path2Models BMID000000142032, a genome-scale metabolic model of Rhodobacter sphaeroides (strain ATCC 17025 / ATH 2.4.3). It holds 39 reactions and 77 genes.
The model assigns no subsystems; reactions are grouped by the KEGG pathway of their KEGG reaction, so a group may be only a fragment of its pathway. Arrows are two-way because the pipeline did not curate directions.

reaction | equation | compartment | EC | gene rule | PMID
isocitrate hydro-lyase (cis-aconitate-forming) | H2O + cis-aconitate(3-) <=> isocitrate(3-) | intracellular | 4.2.1.3 | Rsph17025_0464 | -
citrate hydro-lyase (cis-aconitate-forming) | H2O + cis-aconitate(3-) <=> citrate | intracellular | 4.2.1.3, 4.2.1.4 | Rsph17025_0464 or MetaCyc_GHE1_1793_MONOMER | -
acetyl-CoA:oxaloacetate C-acetyltransferase (thioester-hydrolysing) | H2O + acetyl-CoA(4-) + oxaloacetate <=> H(+) + CoA + citrate | intracellular | 2.3.3.1, 2.3.3.3, 4.1.3.7 | Rsph17025_3091 or Rsph17025_3163 or MetaCyc_GHE1_4417_MONOMER | -
Acetyl-CoA:acetyl-CoA C-acetyltransferase | CoA + acetoacetyl-CoA(4-) <=> 2 acetyl-CoA(4-) | intracellular | 2.3.1.16, 2.3.1.9 | Rsph17025_0012 or Rsph17025_2295 or Rsph17025_2466 or Rsph17025_2833 or Rsph17025_3940 | -
acetyl-CoA:glyoxylate C-acetyltransferase (thioester-hydrolysing, carboxymethyl-forming) | H2O + acetyl-CoA(4-) + glyoxylate <=> H(+) + CoA + (S)-malate | intracellular | 2.3.3.9, 4.1.3.2 | Rsph17025_3079 or MetaCyc_GHE1_4405_MONOMER | -
(S)-malate:NAD+ oxidoreductase | H(+) + NADH(2-) + oxaloacetate <=> NAD(+) + (S)-malate | intracellular | 1.1.1.299, 1.1.1.37, 1.1.1.38 | Rsph17025_0080 or MetaCyc_GHE1_1410_MONOMER or MetaCyc_GHE1_2480_MONOMER | -
(S)-Malate:CoA ligase (ADP-forming) | CoA + ATP + (S)-malate <=> (S)-malyl-CoA + ADP + phosphate | intracellular | 6.2.1.9 | Rsph17025_0082 | -
(3S)-3-carboxy-3-hydroxypropanoyl-CoA glyoxylate-lyase (acetyl-CoA-forming) | acetyl-CoA(4-) + glyoxylate <=> (S)-malyl-CoA | intracellular | 4.1.3.24 | Rsph17025_2481 | -
D-Glycerate:NAD+ 2-oxidoreductase | H(+) + NADH(2-) + 3-hydroxypyruvate <=> D-glycerate + NAD(+) | intracellular | 1.1.1.26, 1.1.1.29, 1.1.1.79, 1.1.1.81 | Rsph17025_2055 or Rsph17025_3906 or Rsph17025_2187 | -
D-Glycerate:NADP+ 2-oxidoreductase | H(+) + 3-hydroxypyruvate + NADPH <=> D-glycerate + NADP(+) | intracellular | 1.1.1.79, 1.1.1.81, 1.1.1.92 | Rsph17025_2055 or Rsph17025_3906 or Rsph17025_2187 | -
glycolate:NADP+ oxidoreductase | H(+) + NADPH + glyoxylate <=> glycolate + NADP(+) | intracellular | 1.1.1.26, 1.1.1.79 | Rsph17025_2055 or Rsph17025_0208 or Rsph17025_0209 or Rsph17025_0210 or Rsph17025_2187 | -
Glycolate:oxygen 2-oxidoreductase | hydrogen peroxide + glyoxylate <=> glycolate + dioxygen | intracellular | 1.1.3.-, 1.1.3.15 | Rsph17025_0208 or Rsph17025_0209 or Rsph17025_0210 or Rsph17025_2055 or Rsph17025_2187 | -
Glycolate:NAD+ oxidoreductase | H(+) + NADH(2-) + glyoxylate <=> glycolate + NAD(+) | intracellular | 1.1.1.26, 1.1.1.29, 1.1.1.79 | Rsph17025_2187 or Rsph17025_0208 or Rsph17025_0209 or Rsph17025_0210 or Rsph17025_2055 or MetaCyc_GHE1_3514_MONOMER | -
2-Phosphoglycolate phosphohydrolase | H2O + 2-phosphonatoglycolate(3-) <=> glycolate + phosphate | intracellular | 3.1.3.18 | Rsph17025_2015 or Rsph17025_2336 or Rsph17025_2708 or MetaCyc_GHE1_4035_MONOMER | -
glycolate:acceptor 2-oxidoreductase | AH2 + glyoxylate <=> glycolate + an oxidized electron acceptor | intracellular | 1.1.99.14 | Rsph17025_0208 or Rsph17025_0209 or Rsph17025_0210 or Rsph17025_2055 or Rsph17025_2187 | -
methylsuccinyl-CoA:acceptor 2,3-oxidoreductase | AH2 + mesaconyl-C1-CoA <=> methylsuccinyl-CoA + an oxidized electron acceptor | intracellular | - | Rsph17025_2567 | -
(2R)-ethylmalonyl-CoA CoA-carbonylmutase | (S)-ethylmalonyl-CoA <=> methylsuccinyl-CoA | intracellular | - | Rsph17025_3008 | -
Formate:NAD+ oxidoreductase | formate + NAD(+) <=> NADH(2-) + CO(2) | intracellular | 1.2.1.2 | Rsph17025_2851 or Rsph17025_2853 or Rsph17025_2855 or MetaCyc_GHE1_4180_MONOMER or MetaCyc_GHE1_4384_MONOMER or MetaCyc_GHE1_4182_MONOMER | -
ethylmalonyl-CoA:NADP+ oxidoreductase (decarboxylating) | CO(2) + crotonoyl-CoA(4-) + NADPH <=> (2S)-ethylmalonyl-CoA + NADP(+) | intracellular | 1.3.1.85 | Rsph17025_3009 | -
(2S)-ethylmalonyl-CoA epimerase | (2S)-ethylmalonyl-CoA <=> (S)-ethylmalonyl-CoA | intracellular | 5.1.99.1 | Rsph17025_0368 | -
(R)-3-Hydroxybutanoyl-CoA:NADP+ oxidoreductase | H(+) + acetoacetyl-CoA(4-) + NADPH <=> (R)-3-hydroxybutanoyl-CoA(4-) + NADP(+) | intracellular | 1.1.1.36 | Rsph17025_2467 | -
(3R)-3-Hydroxybutanoyl-CoA hydro-lyase | H2O + crotonoyl-CoA(4-) <=> (R)-3-hydroxybutanoyl-CoA(4-) | intracellular | 1.1.1.36, 4.2.1.55 | Rsph17025_2591 | -
glycine synthase | glycine + (6S)-5,6,7,8-tetrahydrofolate + NAD(+) <=> NADH(2-) + CO(2) + NH4(+) + (6R)-5,10-methylenetetrahydrofolate | intracellular | 1.4.4.2, 1.8.1.4, 2.1.2.10 | Rsph17025_2298 or Rsph17025_2299 or MetaCyc_GHE1_3626_MONOMER | -
Formate:ferricytochrome-b1 oxidoreductase | H(+) + CO(2) + ferrocytochrome b1 <=> formate + ferricytochrome b1 | intracellular | 1.2.2.1 | MetaCyc_GHE1_4180_MONOMER | -
10-Formyltetrahydrofolate amidohydrolase | H2O + 10-formyltetrahydrofolate(2-) <=> H(+) + formate + (6S)-5,6,7,8-tetrahydrofolate | intracellular | 3.5.1.10 | Rsph17025_2971 or MetaCyc_GHE1_4298_MONOMER | -
N-Formyl-L-glutamate amidohydrolase | formate + L-glutamate <=> N-formyl-L-glutamate(2-) + H2O | intracellular | 3.5.1.68 | MetaCyc_GHE1_2933_MONOMER or MetaCyc_GHE1_3812_MONOMER or MetaCyc_GHE1_4134_MONOMER | -
5,10-Methylenetetrahydrofolate:glycine hydroxymethyltransferase | (6R)-5,10-methylenetetrahydrofolate + H2O + glycine <=> L-serine + (6S)-5,6,7,8-tetrahydrofolate | intracellular | 2.1.2.1 | Rsph17025_0354 or Rsph17025_2299 or MetaCyc_GHE1_1683_MONOMER | -
L-Serine:glyoxylate aminotransferase | L-serine + glyoxylate <=> glycine + 3-hydroxypyruvate | intracellular | 2.6.1.45 | Rsph17025_2018 or Rsph17025_0354 or MetaCyc_GHE1_3345_MONOMER | -
Glycine:2-oxoglutarate aminotransferase | 2-oxoglutarate + glycine <=> glyoxylate + L-glutamate | intracellular | 2.6.1.4, 2.6.1.44 | Rsph17025_2018 | -
L-Glutamate:ammonia ligase (ADP-forming) | H(+) + L-glutamine zwitterion + ADP + phosphate <=> NH4(+) + ATP + L-glutamate | intracellular | 6.3.1.2 | Rsph17025_0864 or Rsph17025_0866 or Rsph17025_1344 or Rsph17025_1610 or Rsph17025_3049 or MetaCyc_GHE1_2672_MONOMER or MetaCyc_GHE1_4375_MONOMER or MetaCyc_GHE1_2937_MONOMER | -
L-glutamate:ferredoxin oxidoreductase (transaminating) | 2 H(+) + 2 reduced ferredoxin + 2-oxoglutarate + L-glutamine zwitterion <=> 2 oxidized ferredoxin + 2 L-glutamate | intracellular | 1.4.7.1 | Rsph17025_2781 or MetaCyc_GHE1_4108_MONOMER | -
4-hydroxy-2-oxoglutarate glyoxylate-lyase (pyruvate-forming) | pyruvate + glyoxylate <=> 4-hydroxy-2-oxoglutarate(2-) | intracellular | 4.1.1.3, 4.1.2.14, 4.1.3.16 | Rsph17025_1180 | -
L-erythro-3-Methylmalyl-CoA glyoxylate-lyase (propanoyl-CoA-forming) | glyoxylate + propionyl-CoA(4-) <=> (2R,3S)-β-methylmalyl-CoA | intracellular | 4.1.3.24 | Rsph17025_2481 | -
R05076 | H2O + mesaconyl-C1-CoA <=> (2R,3S)-β-methylmalyl-CoA | intracellular | - | Rsph17025_0085 | -
D-Ribulose 1,5-bisphosphate oxygenase | 2 H(+) + 3-phospho-D-glycerate + 2-phosphonatoglycolate(3-) <=> D-ribulose 1,5-bisphosphate(4-) + dioxygen | intracellular | 4.1.1.-, 4.1.1.39 | Rsph17025_2711 or Rsph17025_2712 or Rsph17025_4020 or Rsph17025_4063 or Rsph17025_4064 or MetaCyc_GHE1_213_MONOMER | -
hydrogen-peroxide:hydrogen-peroxide oxidoreductase | 2 H2O + dioxygen <=> 2 hydrogen peroxide | intracellular | 1.11.1.21, 1.11.1.6 | Rsph17025_1896 or MetaCyc_GHE1_619_MONOMER or MetaCyc_GHE1_1935_MONOMER or MetaCyc_GHE1_3223_MONOMER | -
(R)-Methylmalonyl-CoA CoA-carbonylmutase | succinyl-CoA(5-) <=> (R)-methylmalonyl-CoA(5-) | intracellular | 5.4.99.2 | Rsph17025_2300 | -
Methylmalonyl-CoA epimerase | (R)-methylmalonyl-CoA(5-) <=> (S)-methylmalonyl-CoA(5-) | intracellular | 5.1.99.1 | Rsph17025_0368 | -
Propanoyl-CoA:carbon-dioxide ligase (ADP-forming) | H(+) + (S)-methylmalonyl-CoA(5-) + ADP + phosphate <=> ATP + bicarbonate + propionyl-CoA(4-) | intracellular | 6.4.1.3 | Rsph17025_2302 or Rsph17025_2305 | -

Genes: Rsph17025_0464, MetaCyc_GHE1_1793_MONOMER, Rsph17025_3091, Rsph17025_3163, MetaCyc_GHE1_4417_MONOMER, Rsph17025_0080, MetaCyc_GHE1_1410_MONOMER, MetaCyc_GHE1_2480_MONOMER, Rsph17025_0012, Rsph17025_2295, Rsph17025_2466, Rsph17025_2833, Rsph17025_3940, Rsph17025_0864, Rsph17025_0866, Rsph17025_1344, Rsph17025_1610, Rsph17025_3049, MetaCyc_GHE1_2672_MONOMER, MetaCyc_GHE1_4375_MONOMER, MetaCyc_GHE1_2937_MONOMER, Rsph17025_2018, Rsph17025_0354, MetaCyc_GHE1_3345_MONOMER, Rsph17025_2299, MetaCyc_GHE1_1683_MONOMER, Rsph17025_2055, Rsph17025_3906, Rsph17025_2187, Rsph17025_2300, Rsph17025_0368, Rsph17025_2302, Rsph17025_2305, Rsph17025_3079, MetaCyc_GHE1_4405_MONOMER, Rsph17025_1180, Rsph17025_2971, MetaCyc_GHE1_4298_MONOMER, Rsph17025_0208, Rsph17025_0209, Rsph17025_0210, MetaCyc_GHE1_3514_MONOMER, Rsph17025_2851, Rsph17025_2853, Rsph17025_2855, MetaCyc_GHE1_4180_MONOMER, MetaCyc_GHE1_4384_MONOMER, MetaCyc_GHE1_4182_MONOMER, Rsph17025_2711, Rsph17025_2712, Rsph17025_4020, Rsph17025_4063, Rsph17025_4064, MetaCyc_GHE1_213_MONOMER, Rsph17025_2015, Rsph17025_2336, Rsph17025_2708, MetaCyc_GHE1_4035_MONOMER, Rsph17025_2467, Rsph17025_2591, Rsph17025_3009, Rsph17025_3008, Rsph17025_2567, Rsph17025_0085, Rsph17025_2481, Rsph17025_0082, Rsph17025_2298, MetaCyc_GHE1_3626_MONOMER, Rsph17025_1896, MetaCyc_GHE1_619_MONOMER, MetaCyc_GHE1_1935_MONOMER, MetaCyc_GHE1_3223_MONOMER, Rsph17025_2781, MetaCyc_GHE1_4108_MONOMER, MetaCyc_GHE1_2933_MONOMER, MetaCyc_GHE1_3812_MONOMER, MetaCyc_GHE1_4134_MONOMER